One subsystem of SRR9219867.asm1 (Gibbons-Lab/2021_microbiome_course_data), a genome-scale metabolic model of an organism or community that the file does not name: 4 reactions and 7 genes.
The model file names no subsystems; reactions are grouped by the subsystem or pathway that their identifiers have in BiGG, VMH, KEGG or MetaCyc, so a group may be only a fragment of its pathway.

1. HPA permease
   3 Hydroxyphenylacetic acid C8H8O3 [periplasm] + H+ [periplasm] => 3 Hydroxyphenylacetic acid C8H8O3 [cytosol] + H+ [cytosol]
   Genes: k141_91_42

2. HPA monooxygenase, EC 1.14.13.3, 1.14.14.9
   3 Hydroxyphenylacetic acid C8H8O3 + H+ + Nicotinamide adenine dinucleotide - reduced + O2 => 3-4-Dihydroxyphenylacetate + H2O + Nicotinamide adenine dinucleotide  (cytosol)
   Genes: k141_225_127

3. OPET decarboxylase
   5-Carboxy-2-oxohept-3-enedioate + H+ => 2-Hydroxyhepta-2-4-dienedioate + CO2  (cytosol)
   Genes: k141_17_11

4. Phenylacetic acid transport via outer membrane porin
   Phenylacetic acid [extracellular space] <=> Phenylacetic acid [periplasm]
   Genes: k141_14_21 or k141_233_20 or k141_245_1 or k141_91_25

Subsystem: Aromatic Acid Breakdown